One subsystem of AGORA 1.03 Fusobacterium nucleatum subsp. vincentii 3_1_27, a genome-scale metabolic model of Fusobacterium nucleatum subsp. vincentii 3_1_27: 11 reactions and 7 genes.

- S-Adenosyl-L-homocysteine + H2O ⇌ Adenine + S-Ribosyl-L-homocysteine in the cytosol. S-adenosylhomocysteine nucleosidase reversible (EC 3.2.2.9), encoded by 469602.3.peg.931.
- H2O + S-Ribosyl-L-homocysteine → L-homocysteine + D-ribose in the cytosol. ribosylhomocysteinase, no gene assigned.
- L-homocysteine + L-serine → L-cystathionine + H2O in the cytosol. Cystathionine Beta-Synthase (EC 4.2.1.22), no gene assigned.
- L-cystathionine + H2O → 2-Oxobutanoate + L-cysteine + Ammonium in the cytosol. Cystathionine G-Lyase (EC 4.4.1.1), no gene assigned.
- L-cysteine + H2O → Hydrogen sulfide + Ammonium + pyruvate in the cytosol. Cysteine Desulfhydrase (EC 4.4.1.1, 4.4.1.28, 4.4.1.8), no gene assigned.
- O-Acetyl-L-serine + Hydrogen sulfide → acetate + L-cysteine + H+ in the cytosol. cysteine synthase (EC 2.5.1.47, 2.5.1.65), encoded by 469602.3.peg.720 or 469602.3.peg.894.
- O-Acetyl-L-serine + Reduced thioredoxin + thiosulfate(2-) ⇌ acetate + L-cysteine + H+ + Sulfite + Oxidized thioredoxin in the cytosol. cysteine synthase (Thiosulfate), encoded by 469602.3.peg.720 or 469602.3.peg.894.
- 5-Methyltetrahydrofolate + L-homocysteine → H+ + L-methionine + 5,6,7,8-Tetrahydrofolate in the cytosol. Methionine Synthase (EC 2.1.1.13), encoded by 469602.3.peg.505.
- ATP + H2O + L-methionine → S-Adenosyl-L-methionine + phosphate + Diphosphate in the cytosol. Methionine Adenosyltransferase (EC 2.5.1.6), encoded by 469602.3.peg.1465 or 469602.3.peg.1901.
- Acetyl-CoA + L-serine → O-Acetyl-L-serine + CoA in the cytosol. Serine acetyltransferase (EC 2.3.1.30), no gene assigned.
- L-serine → Ammonium + pyruvate in the cytosol. L-Serine Ammonia-Lyase Ec:4.3.1.17, encoded by 469602.3.peg.851.

Genes: 469602.3.peg.931, 469602.3.peg.720, 469602.3.peg.894, 469602.3.peg.1465, 469602.3.peg.1901, 469602.3.peg.505, 469602.3.peg.851

Subsystem: Methionine and cysteine metabolism